Benzoate degradation in Bacteroides xylanisolvens CL03T12C04
Subsystem of AGORA2 Bacteroides xylanisolvens CL03T12C04, a genome-scale metabolic model of Bacteroides xylanisolvens CL03T12C04, version 2.01. It holds 4 reactions and 5 genes.

1. 4-Carboxy-2-hydroxymuconate semialdehyde Hydrolase (CHMSAH)
   4-Carboxy-2-hydroxymuconate semialdehyde + H2O ⇌ 4-Carboxy-2-oxo-4-pentenoate + Formate + H+  (cytosol)
   Genes: HMPREF1074_RS06265

2. 4-carboxymuconolactone decarboxylase (CMLDC), EC 4.1.1.44
   2-Carboxy-2,5-dihydro-5-oxofuran-2-acetate + H+ → 5-Oxo-4,5-dihydrofuran-2-acetate + CO2  (cytosol)
   Genes: (HMPREF1074_RS03925 or WP_008025511.1) or WP_008022878.1

3. 4-hydroxy-3-polyprenylbenzoate carboxy-lyase (HPPBZCL)
   2-Polyprenylphenol + CO2 ⇌ 4-Hydroxy-3-polyprenylbenzoate + H+  (cytosol)
   Genes: WP_008022579.1

4. 4-Oxalocrotonate decarboxylase (OXALCDCL)
   H2O + H+ + 4-Oxalocrotonate ⇌ 4-Hydroxy-2-oxopentanoate + CO2  (cytosol)
   Genes: WP_008022579.1